Carnobacterium_maltaromaticum_A42_bc86_testmultiplegenomes (TheMEMOLab/SalmonMicrobialGenomeAtlas_SMGA): Reactions with no subsystem (part 2 of 3)
Organism: Carnobacterium maltaromaticum
267 reactions and 345 genes.

reaction | equation | compartment | EC | gene rule | PMID
R_rxn09111: Phosphatidylglycerol synthase n C16 0 | Glycerol 3-phosphate + CDP-1,2-dihexadecanoylglycerol ⇌ CMP + Phosphatidylglycerophosphate (dihexadecanoyl, n-C16:0) | cytosol | 2.7.8.5 | Carnobacterium_maltaromaticum_A42_bc86__testmultiplegenomes.RAST.CDS.2660 | -
R_rxn09112: Phosphatidylglycerol synthase n C16 1 | Glycerol 3-phosphate + CDP-1,2-dihexadec-9-enoylglycerol ⇌ CMP + Phosphatidylglycerophosphate (dihexadec-9-enoyl, n-C16:1) | cytosol | 2.7.8.5 | Carnobacterium_maltaromaticum_A42_bc86__testmultiplegenomes.RAST.CDS.2660 | -
R_rxn09113: Phosphatidylglycerol synthase n C18 0 | Glycerol 3-phosphate + CDP-1,2-dioctadecanoylglycerol ⇌ CMP + Phosphatidylglycerophosphate (dioctadecanoyl, n-C18:0) | cytosol | 2.7.8.5 | Carnobacterium_maltaromaticum_A42_bc86__testmultiplegenomes.RAST.CDS.2660 | -
R_rxn09106: phosphatidylglycerol phosphate phosphatase periplasm n C18 0 | H2O + Phosphatidylglycerophosphate (dioctadecanoyl, n-C18:0) → Phosphate + H+ + Phosphatidylglycerol (dioctadecanoyl, n-C18:0) | cytosol | 3.1.3.27 | unknown gene | -
R_rxn10336: stearoyl cardiolipin synthase | 2 Phosphatidylglycerol (dioctadecanoyl, n-C18:0) → Glycerol + Cardiolipin (tetraoctadecanoyl, n-C18:0) | cytosol | - | unknown gene | -
R_rxn09114: Phosphatidylglycerol synthase n C18 1 | Glycerol 3-phosphate + CDP-1,2-dioctadec-11-enoylglycerol ⇌ CMP + Phosphatidylglycerophosphate (dioctadec-11-enoyl, n-C18:1) | cytosol | 2.7.8.5 | Carnobacterium_maltaromaticum_A42_bc86__testmultiplegenomes.RAST.CDS.2660 | -
R_rxn10259: isoheptadecanoyl CDPdiacylglycerol sn glycerol 3 phosphate 3 phosphatidyltransferase | Glycerol 3-phosphate + cdpdihpdecg ⇌ CMP + pgpi17 | cytosol | 2.7.8.5 | Carnobacterium_maltaromaticum_A42_bc86__testmultiplegenomes.RAST.CDS.2660 | -
R_rxn10260: anteisoheptadecanoyl CDPdiacylglycerol sn glycerol 3 phosphate 3 phosphatidyltransferase | Glycerol 3-phosphate + cdpdaihpdecg ⇌ CMP + pgpai17 | cytosol | 2.7.8.5 | Carnobacterium_maltaromaticum_A42_bc86__testmultiplegenomes.RAST.CDS.2660 | -
R_rxn10261: isotetradecanoyl CDPdiacylglycerol sn glycerol 3 phosphate 3 phosphatidyltransferase | Glycerol 3-phosphate + cdpditdecg ⇌ CMP + pgpi14 | cytosol | 2.7.8.5 | Carnobacterium_maltaromaticum_A42_bc86__testmultiplegenomes.RAST.CDS.2660 | -
R_rxn10262: isopentadecanoyl CDPdiacylglycerol sn glycerol 3 phosphate 3 phosphatidyltransferase | Glycerol 3-phosphate + cdpdipdecg ⇌ CMP + pgpi15 | cytosol | 2.7.8.5 | Carnobacterium_maltaromaticum_A42_bc86__testmultiplegenomes.RAST.CDS.2660 | -
R_rxn10263: anteisopentadecanoyl CDPdiacylglycerol sn glycerol 3 phosphate 3 phosphatidyltransferase | Glycerol 3-phosphate + cdpdaipdecg ⇌ CMP + pgpai15 | cytosol | 2.7.8.5 | Carnobacterium_maltaromaticum_A42_bc86__testmultiplegenomes.RAST.CDS.2660 | -
R_rxn10264: isohexadecanoyl CDPdiacylglycerol sn glycerol 3 phosphate 3 phosphatidyltransferase | Glycerol 3-phosphate + cdpdihdecg ⇌ CMP + pgpi16 | cytosol | 2.7.8.5 | Carnobacterium_maltaromaticum_A42_bc86__testmultiplegenomes.RAST.CDS.2660 | -
R_rxn08816: Lysophospholipase L1 2 acylglycerophosphoglycerol n C18 1 periplasm | H2O + 1-Acyl-sn-glycero-3-phosphoglycerol (n-C18:1) ⇌ H+ + Glycerophosphoglycerol + Octadecenoate (n-C18:1) | cytosol | 3.1.1.5 | Carnobacterium_maltaromaticum_A42_bc86__testmultiplegenomes.RAST.CDS.110 | -
R_rxn08811: Lysophospholipase L1 2 acylglycerophosphoglycerol n C14 0 periplasm | H2O + 1-Acyl-sn-glycero-3-phosphoglycerol (n-C14:0) ⇌ H+ + Tetradecanoate (n-C14:0) + Glycerophosphoglycerol | cytosol | 3.1.1.5 | Carnobacterium_maltaromaticum_A42_bc86__testmultiplegenomes.RAST.CDS.110 | -
R_rxn08812: Lysophospholipase L1 2 acylglycerophosphoglycerol n C14 1 periplasm | H2O + 1-Acyl-sn-glycero-3-phosphoglycerol (n-C14:1) ⇌ H+ + Tetradecenoate (n-C14:1) + Glycerophosphoglycerol | cytosol | 3.1.1.5 | Carnobacterium_maltaromaticum_A42_bc86__testmultiplegenomes.RAST.CDS.110 | -
R_rxn08813: Lysophospholipase L1 2 acylglycerophosphoglycerol n C16 0 periplasm | H2O + 1-Acyl-sn-glycero-3-phosphoglycerol (n-C16:0) ⇌ H+ + Hexadecanoate (n-C16:0) + Glycerophosphoglycerol | cytosol | 3.1.1.5 | Carnobacterium_maltaromaticum_A42_bc86__testmultiplegenomes.RAST.CDS.110 | -
R_rxn08814: Lysophospholipase L1 2 acylglycerophosphoglycerol n C16 1 periplasm | H2O + 1-Acyl-sn-glycero-3-phosphoglycerol (n-C16:1) ⇌ H+ + Hexadecenoate (n-C16:1) + Glycerophosphoglycerol | cytosol | 3.1.1.5 | Carnobacterium_maltaromaticum_A42_bc86__testmultiplegenomes.RAST.CDS.110 | -
R_rxn08815: Lysophospholipase L1 2 acylglycerophosphoglycerol n C18 0 periplasm | H2O + 1-Acyl-sn-glycero-3-phosphoglycerol (n-C18:0) ⇌ H+ + Glycerophosphoglycerol + Octadecanoate (n-C18:0) | cytosol | 3.1.1.5 | Carnobacterium_maltaromaticum_A42_bc86__testmultiplegenomes.RAST.CDS.110 | -
R_rxn08846: Lysophospholipase L2 2 acylglycerophosphoglycerol n C14 0 | H2O + 2-Acyl-sn-glycero-3-phosphoglycerol (n-C14:0) ⇌ H+ + Tetradecanoate (n-C14:0) + Glycerophosphoglycerol | cytosol | 3.1.1.5 | Carnobacterium_maltaromaticum_A42_bc86__testmultiplegenomes.RAST.CDS.110 | -
R_rxn08848: Lysophospholipase L2 2 acylglycerophosphoglycerol n C16 0 | H2O + 2-Acyl-sn-glycero-3-phosphoglycerol (n-C16:0) ⇌ H+ + Hexadecanoate (n-C16:0) + Glycerophosphoglycerol | cytosol | 3.1.1.5 | Carnobacterium_maltaromaticum_A42_bc86__testmultiplegenomes.RAST.CDS.110 | -
R_rxn08849: Lysophospholipase L2 2 acylglycerophosphoglycerol n C16 1 | H2O + 2-Acyl-sn-glycero-3-phosphoglycerol (n-C16:1) ⇌ H+ + Hexadecenoate (n-C16:1) + Glycerophosphoglycerol | cytosol | 3.1.1.5 | Carnobacterium_maltaromaticum_A42_bc86__testmultiplegenomes.RAST.CDS.110 | -
R_rxn08850: Lysophospholipase L2 2 acylglycerophosphoglycerol n C18 0 | H2O + 2-Acyl-sn-glycero-3-phosphoglycerol (n-C18:0) ⇌ H+ + Glycerophosphoglycerol + Octadecanoate (n-C18:0) | cytosol | 3.1.1.5 | Carnobacterium_maltaromaticum_A42_bc86__testmultiplegenomes.RAST.CDS.110 | -
R_rxn08851: Lysophospholipase L2 2 acylglycerophosphoglycerol n C18 1 | H2O + 2-Acyl-sn-glycero-3-phosphoglycerol (n-C18:1) ⇌ H+ + Glycerophosphoglycerol + Octadecenoate (n-C18:1) | cytosol | 3.1.1.5 | Carnobacterium_maltaromaticum_A42_bc86__testmultiplegenomes.RAST.CDS.110 | -
R_rxn08844: Lysophospholipase L2 2 acylglycerophosphoethanolamine n C18 1 | H2O + 2-Acyl-sn-glycero-3-phosphoethanolamine (n-C18:1) ⇌ H+ + Sn-Glycero-3-phosphoethanolamine + Octadecenoate (n-C18:1) | cytosol | 3.1.1.5 | Carnobacterium_maltaromaticum_A42_bc86__testmultiplegenomes.RAST.CDS.110 | -
R_rxn08804: Lysophospholipase L1 2 acylglycerophosphoethanolamine n C14 0 periplasm | H2O + 1-Acyl-sn-glycero-3-phosphoethanolamine (n-C14:0) ⇌ H+ + Sn-Glycero-3-phosphoethanolamine + Tetradecanoate (n-C14:0) | cytosol | 3.1.1.5 | Carnobacterium_maltaromaticum_A42_bc86__testmultiplegenomes.RAST.CDS.110 | -
R_rxn08805: Lysophospholipase L1 2 acylglycerophosphoethanolamine n C14 1 periplasm | H2O + 1-Acyl-sn-glycero-3-phosphoethanolamine (n-C14:1) ⇌ H+ + Sn-Glycero-3-phosphoethanolamine + Tetradecenoate (n-C14:1) | cytosol | 3.1.1.5 | Carnobacterium_maltaromaticum_A42_bc86__testmultiplegenomes.RAST.CDS.110 | -
R_rxn08806: Lysophospholipase L1 2 acylglycerophosphoethanolamine n C16 0 periplasm | H2O + 1-Acyl-sn-glycero-3-phosphoethanolamine (n-C16:0) ⇌ H+ + Hexadecanoate (n-C16:0) + Sn-Glycero-3-phosphoethanolamine | cytosol | 3.1.1.5 | Carnobacterium_maltaromaticum_A42_bc86__testmultiplegenomes.RAST.CDS.110 | -
R_rxn08807: Lysophospholipase L1 2 acylglycerophosphoethanolamine n C16 1 periplasm | H2O + 1-Acyl-sn-glycero-3-phosphoethanolamine (n-C16:1) ⇌ H+ + Sn-Glycero-3-phosphoethanolamine + Hexadecenoate (n-C16:1) | cytosol | 3.1.1.5 | Carnobacterium_maltaromaticum_A42_bc86__testmultiplegenomes.RAST.CDS.110 | -
R_rxn08839: Lysophospholipase L2 2 acylglycerophosphoethanolamine n C14 0 | H2O + 2-Acyl-sn-glycero-3-phosphoethanolamine (n-C14:0) ⇌ H+ + Sn-Glycero-3-phosphoethanolamine + Tetradecanoate (n-C14:0) | cytosol | 3.1.1.5 | Carnobacterium_maltaromaticum_A42_bc86__testmultiplegenomes.RAST.CDS.110 | -
R_rxn08841: Lysophospholipase L2 2 acylglycerophosphoethanolamine n C16 0 | H2O + 2-Acyl-sn-glycero-3-phosphoethanolamine (n-C16:0) ⇌ H+ + Hexadecanoate (n-C16:0) + Sn-Glycero-3-phosphoethanolamine | cytosol | 3.1.1.5 | Carnobacterium_maltaromaticum_A42_bc86__testmultiplegenomes.RAST.CDS.110 | -
R_rxn08842: Lysophospholipase L2 2 acylglycerophosphoethanolamine n C16 1 | H2O + 2-Acyl-sn-glycero-3-phosphoethanolamine (n-C16:1) ⇌ H+ + Sn-Glycero-3-phosphoethanolamine + Hexadecenoate (n-C16:1) | cytosol | 3.1.1.5 | Carnobacterium_maltaromaticum_A42_bc86__testmultiplegenomes.RAST.CDS.110 | -
R_rxn08843: Lysophospholipase L2 2 acylglycerophosphoethanolamine n C18 0 | H2O + 2-Acyl-sn-glycero-3-phosphoethanolamine (n-C18:0) ⇌ H+ + Sn-Glycero-3-phosphoethanolamine + Octadecanoate (n-C18:0) | cytosol | 3.1.1.5 | Carnobacterium_maltaromaticum_A42_bc86__testmultiplegenomes.RAST.CDS.110 | -
R_rxn08017: acyl acyl carrier protein synthetase n C16 1 | ATP + ACP + Hexadecenoate (n-C16:1) → 2 H+ + Diphosphate + AMP + Cis-hexadec-9-enoyl-[acyl-carrier protein] (n-C16:1) | cytosol | 6.2.1.20 | Carnobacterium_maltaromaticum_A42_bc86__testmultiplegenomes.RAST.CDS.2561 or Carnobacterium_maltaromaticum_A42_bc86__testmultiplegenomes.RAST.CDS.1896 | -
R_rxn09450: fatty acid CoA ligase hexadecenoate peroxisomal | ATP + CoA + Hexadecenoate (n-C16:1) → Diphosphate + AMP + Hexadecenoyl-CoA (n-C16:1CoA) | cytosol | - | Carnobacterium_maltaromaticum_A42_bc86__testmultiplegenomes.RAST.CDS.215 | -
R_rxn09448: fatty acid CoA ligase octadecenoate | ATP + CoA + Octadecenoate (n-C18:1) → Diphosphate + AMP + Octadecenoyl-CoA (n-C18:1CoA) | cytosol | - | Carnobacterium_maltaromaticum_A42_bc86__testmultiplegenomes.RAST.CDS.215 | -
R_rxn00953: L Serine hydro lyase adding homocysteine | L-Serine + L-Homocysteine ⇌ H2O + L-Cystathionine | cytosol | 4.2.1.22 | Carnobacterium_maltaromaticum_A42_bc86__testmultiplegenomes.RAST.CDS.91 or Carnobacterium_maltaromaticum_A42_bc86__testmultiplegenomes.RAST.CDS.92 | -
R_rxn00950: Cystathionine L homocysteine lyase deaminating | H2O + L-Cystathionine → Pyruvate + Ammonium + L-Homocysteine | cytosol | 4.4.1.8 | Carnobacterium_maltaromaticum_A42_bc86__testmultiplegenomes.RAST.CDS.1338 or Carnobacterium_maltaromaticum_A42_bc86__testmultiplegenomes.RAST.CDS.1337 | -
R_rxn09210: Phosphatidylserine syntase n C18 0 | L-Serine + CDP-1,2-dioctadecanoylglycerol → 2 H+ + CMP + Phosphatidylserine (dioctadecanoyl, n-C18:0) | cytosol | 2.7.8.8 | unknown gene | -
R_rxn09202: Phosphatidylserine decarboxylase n C18 0 | 2 H+ + Phosphatidylserine (dioctadecanoyl, n-C18:0) → CO2 + Phosphatidylethanolamine (dioctadecanoyl, n-C18:0) | cytosol | 4.1.1.65 | unknown gene | -
R_rxn05460: 3 Oxooctodecanoyl ACP malonyl acyl carrier protein C acyltransferase decarboxylating | Palmitoyl-ACP (n-C16:0ACP) + Malonyl-[acyl-carrier protein] → CO2 + ACP + 3ooctdecACP | cytosol | 2.3.1.0 | Carnobacterium_maltaromaticum_A42_bc86__testmultiplegenomes.RAST.CDS.2555 or Carnobacterium_maltaromaticum_A42_bc86__testmultiplegenomes.RAST.CDS.2556 | -
R_rxn05461: 3 Hydroxyoctodecanoyl ACP NADP plus oxidoreductase | H+ + NADPH + 3ooctdecACP ⇌ NADP+ + 3hoctdecACP | cytosol | 1.1.1.0 | Carnobacterium_maltaromaticum_A42_bc86__testmultiplegenomes.RAST.CDS.2557 | -
R_rxn05462: trans Octodec 2 enoyl ACP hydro lyase | 3hoctdecACP ⇌ H2O + Trans-octadec-2-enoyl-[acyl-carrier protein] | cytosol | 4.2.1.0 | Carnobacterium_maltaromaticum_A42_bc86__testmultiplegenomes.RAST.CDS.2553 | -
R_rxn07979: 3 hydroxyacyl acyl carrier protein dehydratase n C18 0 | (R)-3-Hydroxyoctadecanoyl-[acyl-carrier protein] ⇌ H2O + Trans-octadec-2-enoyl-[acyl-carrier protein] | cytosol | 4.2.1.61 | Carnobacterium_maltaromaticum_A42_bc86__testmultiplegenomes.RAST.CDS.2553 | -
R_rxn08396: enoyl acyl carrier protein reductase NADH n C18 0 | H+ + NADH + Trans-octadec-2-enoyl-[acyl-carrier protein] ⇌ NAD+ + Octadecanoyl-ACP (n-C18:0ACP) | cytosol | 1.3.1.9 | (Carnobacterium_maltaromaticum_A42_bc86__testmultiplegenomes.RAST.CDS.1137 or Carnobacterium_maltaromaticum_A42_bc86__testmultiplegenomes.RAST.CDS.2560 or Carnobacterium_maltaromaticum_A42_bc86__testmultiplegenomes.RAST.CDS.1138) or (Carnobacterium_maltaromaticum_A42_bc86__testmultiplegenomes.RAST.CDS.3018 or Carnobacterium_maltaromaticum_A42_bc86__testmultiplegenomes.RAST.CDS.3017) | -
R_rxn05759: hydrogen ferredoxin oxidoreductase | 2 H+ + 2 Reduced ferredoxin ⇌ Hydrogen + 2 Oxidized ferredoxin | cytosol | 1.12.7.2, 1.12.99.- | (Carnobacterium_maltaromaticum_A42_bc86__testmultiplegenomes.RAST.CDS.1127 or Carnobacterium_maltaromaticum_A42_bc86__testmultiplegenomes.RAST.CDS.1128) or Carnobacterium_maltaromaticum_A42_bc86__testmultiplegenomes.RAST.CDS.2181 or Carnobacterium_maltaromaticum_A42_bc86__testmultiplegenomes.RAST.CDS.2169 or Carnobacterium_maltaromaticum_A42_bc86__testmultiplegenomes.RAST.CDS.2170 | -
R_rxn05938: pyruvate ferredoxin oxidoreductase | H+ + CO2 + Acetyl-CoA + Reduced ferredoxin → Pyruvate + CoA + Oxidized ferredoxin | cytosol | 1.2.7.1 | Carnobacterium_maltaromaticum_A42_bc86__testmultiplegenomes.RAST.CDS.3816 or Carnobacterium_maltaromaticum_A42_bc86__testmultiplegenomes.RAST.CDS.3817 | -
R_rxn07976: 3 hydroxyacyl acyl carrier protein dehydratase n C12 1 | (R)-3-hydroxy-cis-dodec-5-enoyl-[acyl-carrier protein] ⇌ H2O + Trans-3-cis-5-dodecenoyl-[acyl-carrier protein] | cytosol | 4.2.1.61 | Carnobacterium_maltaromaticum_A42_bc86__testmultiplegenomes.RAST.CDS.2553 | -
R_rxn07977: 3 hydroxyacyl acyl carrier protein dehydratase n C14 1 | (R)-3-hydroxy-cis-myristol-7-eoyl-[acyl-carrier protein] ⇌ H2O + Trans-3-cis-7-myristoleoyl-[acyl-carrier protein] | cytosol | 4.2.1.61 | Carnobacterium_maltaromaticum_A42_bc86__testmultiplegenomes.RAST.CDS.2553 | -
R_rxn08073: N Acetyl D glucosamineanhydrousN Acetylmuramyl tripeptide amidase periplasm | H2O + N-Acetyl-D-glucosamine(anhydrous)N-Acetylmuramyl-tripeptide ⇌ L-alanine-D-glutamate-meso-2,6-diaminoheptanedioate + N-Acetyl-D-glucosamine(anhydrous)N-Acetylmuramic acid | cytosol | - | Carnobacterium_maltaromaticum_A42_bc86__testmultiplegenomes.RAST.CDS.3812 or Carnobacterium_maltaromaticum_A42_bc86__testmultiplegenomes.RAST.CDS.3396 or Carnobacterium_maltaromaticum_A42_bc86__testmultiplegenomes.RAST.CDS.3988 or Carnobacterium_maltaromaticum_A42_bc86__testmultiplegenomes.RAST.CDS.2278 or Carnobacterium_maltaromaticum_A42_bc86__testmultiplegenomes.RAST.CDS.1115 or Carnobacterium_maltaromaticum_A42_bc86__testmultiplegenomes.RAST.CDS.877 | -
R_rxn08123: anhydrous N Acetylmuramyl tripeptide amidase | H2O + 1,6-anhydrous-N-Acetylmuramyl-tripeptide ⇌ L-alanine-D-glutamate-meso-2,6-diaminoheptanedioate + 1,6-anhydrous-N-Acetylmuramate | cytosol | - | Carnobacterium_maltaromaticum_A42_bc86__testmultiplegenomes.RAST.CDS.3988 or Carnobacterium_maltaromaticum_A42_bc86__testmultiplegenomes.RAST.CDS.3396 or Carnobacterium_maltaromaticum_A42_bc86__testmultiplegenomes.RAST.CDS.3812 or Carnobacterium_maltaromaticum_A42_bc86__testmultiplegenomes.RAST.CDS.877 or Carnobacterium_maltaromaticum_A42_bc86__testmultiplegenomes.RAST.CDS.1115 or Carnobacterium_maltaromaticum_A42_bc86__testmultiplegenomes.RAST.CDS.2278 | -
R_rxn08124: anhydrous N Acetylmuramyl tetrapeptide amidase | H2O + 1,6-anhydrous-N-Acetylmuramyl-tetrapeptide ⇌ 1,6-anhydrous-N-Acetylmuramate + L-alanine-D-glutamate-meso-2,6-diaminoheptanedioate-D-alanine | cytosol | - | Carnobacterium_maltaromaticum_A42_bc86__testmultiplegenomes.RAST.CDS.2278 or Carnobacterium_maltaromaticum_A42_bc86__testmultiplegenomes.RAST.CDS.877 or Carnobacterium_maltaromaticum_A42_bc86__testmultiplegenomes.RAST.CDS.1115 or Carnobacterium_maltaromaticum_A42_bc86__testmultiplegenomes.RAST.CDS.3812 or Carnobacterium_maltaromaticum_A42_bc86__testmultiplegenomes.RAST.CDS.3988 or Carnobacterium_maltaromaticum_A42_bc86__testmultiplegenomes.RAST.CDS.3396 | -
R_rxn08136: 1 6 anhydrous N Acetylmuramate kinase | ATP + H2O + 1,6-anhydrous-N-Acetylmuramate → ADP + N-acetylmuramate 6-phosphate | cytosol | - | Carnobacterium_maltaromaticum_A42_bc86__testmultiplegenomes.RAST.CDS.865 or Carnobacterium_maltaromaticum_A42_bc86__testmultiplegenomes.RAST.CDS.864 | -
R_rxn08294: diacylglycerol kinase n C12 0 | ATP + 1,2-Diacyl-sn-glycerol (didodecanoyl, n-C12:0) → ADP + 1,2-didodecanoyl-sn-glycerol 3-phosphate | cytosol | 2.7.1.107 | Carnobacterium_maltaromaticum_A42_bc86__testmultiplegenomes.RAST.CDS.2242 | -
R_rxn08306: CDP diacylglycerol synthetase n C12 0 | CTP + 1,2-didodecanoyl-sn-glycerol 3-phosphate → H+ + Diphosphate + CDP-1,2-didodecanoylglycerol | cytosol | 2.7.7.41 | Carnobacterium_maltaromaticum_A42_bc86__testmultiplegenomes.RAST.CDS.2430 | -
R_rxn08295: diacylglycerol kinase n C14 0 | ATP + 1,2-Diacyl-sn-glycerol (ditetradecanoyl, n-C14:0) → ADP + 1,2-ditetradecanoyl-sn-glycerol 3-phosphate | cytosol | 2.7.1.107 | Carnobacterium_maltaromaticum_A42_bc86__testmultiplegenomes.RAST.CDS.2242 | -
R_rxn08307: CDP diacylglycerol synthetase n C14 0 | CTP + 1,2-ditetradecanoyl-sn-glycerol 3-phosphate → H+ + Diphosphate + CDP-1,2-ditetradecanoylglycerol | cytosol | 2.7.7.41 | Carnobacterium_maltaromaticum_A42_bc86__testmultiplegenomes.RAST.CDS.2430 | -
R_rxn08296: diacylglycerol kinase n C14 1 | ATP + 1,2-Diacyl-sn-glycerol (ditetradec-7-enoyl, n-C14:1) → ADP + 1,2-ditetradec-7-enoyl-sn-glycerol 3-phosphate | cytosol | 2.7.1.107 | Carnobacterium_maltaromaticum_A42_bc86__testmultiplegenomes.RAST.CDS.2242 | -
R_rxn08308: CDP diacylglycerol synthetase n C14 1 | CTP + 1,2-ditetradec-7-enoyl-sn-glycerol 3-phosphate → H+ + Diphosphate + CDP-1,2-ditetradec-7-enoylglycerol | cytosol | 2.7.7.41 | Carnobacterium_maltaromaticum_A42_bc86__testmultiplegenomes.RAST.CDS.2430 | -
R_rxn08297: diacylglycerol kinase n C16 0 | ATP + 1,2-Diacyl-sn-glycerol (dihexadecanoyl, n-C16:0) → ADP + 1,2-dihexadecanoyl-sn-glycerol 3-phosphate | cytosol | 2.7.1.107 | Carnobacterium_maltaromaticum_A42_bc86__testmultiplegenomes.RAST.CDS.2242 | -
R_rxn08309: CDP diacylglycerol synthetase n C16 0 | CTP + 1,2-dihexadecanoyl-sn-glycerol 3-phosphate → H+ + Diphosphate + CDP-1,2-dihexadecanoylglycerol | cytosol | 2.7.7.41 | Carnobacterium_maltaromaticum_A42_bc86__testmultiplegenomes.RAST.CDS.2430 | -
R_rxn08298: diacylglycerol kinase n C16 1 | ATP + 1,2-Diacyl-sn-glycerol (dihexadec-9-enoyl, n-C16:1) → ADP + 1,2-dihexadec-9-enoyl-sn-glycerol 3-phosphate | cytosol | 2.7.1.107 | Carnobacterium_maltaromaticum_A42_bc86__testmultiplegenomes.RAST.CDS.2242 | -
R_rxn08310: CDP diacylglycerol synthetase n C16 1 | CTP + 1,2-dihexadec-9-enoyl-sn-glycerol 3-phosphate → H+ + Diphosphate + CDP-1,2-dihexadec-9-enoylglycerol | cytosol | 2.7.7.41 | Carnobacterium_maltaromaticum_A42_bc86__testmultiplegenomes.RAST.CDS.2430 | -
R_rxn08299: diacylglycerol kinase n C18 0 | ATP + 1,2-Diacyl-sn-glycerol (dioctadecanoyl, n-C18:0) → ADP + 1,2-dioctadecanoyl-sn-glycerol 3-phosphate | cytosol | 2.7.1.107 | Carnobacterium_maltaromaticum_A42_bc86__testmultiplegenomes.RAST.CDS.2242 | -
R_rxn08311: CDP diacylglycerol synthetase n C18 0 | CTP + 1,2-dioctadecanoyl-sn-glycerol 3-phosphate → H+ + Diphosphate + CDP-1,2-dioctadecanoylglycerol | cytosol | 2.7.7.41 | Carnobacterium_maltaromaticum_A42_bc86__testmultiplegenomes.RAST.CDS.2430 | -
R_rxn08300: diacylglycerol kinase n C18 1 | ATP + 1,2-Diacyl-sn-glycerol (dioctadec-11-enoyl, n-C18:1) ⇌ ADP + 1,2-dioctadec-11-enoyl-sn-glycerol 3-phosphate | cytosol | 2.7.1.107 | Carnobacterium_maltaromaticum_A42_bc86__testmultiplegenomes.RAST.CDS.2242 | -
R_rxn08312: CDP diacylglycerol synthetase n C18 1 | CTP + 1,2-dioctadec-11-enoyl-sn-glycerol 3-phosphate → H+ + Diphosphate + CDP-1,2-dioctadec-11-enoylglycerol | cytosol | 2.7.7.41 | Carnobacterium_maltaromaticum_A42_bc86__testmultiplegenomes.RAST.CDS.2430 | -
R_rxn08502: enterobactin FeIII binding spontaneous | Enterochelin + Iron (Fe3+) → Fe-enterobactin | extracellular space | - | unknown gene | -
R_rxn08708: LPS heptose kinase I LPS core synthesis | ATP + Heptosyl-heptosyl-kdo2-lipidA → ADP + 4 H+ + Phospho-heptosyl-heptosyl-kdo2-lipidA | cytosol | - | unknown gene | -
R_rxn08712: heptosyltransferase III LPS core synthesis | ADP-L-glycero-D-manno-heptose + Phospho-heptosyl-heptosyl-kdo2-lipidA → ADP + Heptosyl-phospho-heptosyl-heptosyl-kdo2-lipidA | cytosol | - | unknown gene | -
R_rxn08709: LPS heptose kinase II LPS core synthesis | ATP + Heptosyl-phospho-heptosyl-heptosyl-kdo2-lipidA → ADP + H+ + Phospho-heptosyl-phospho-heptosyl-heptosyl-kdo2-lipidA | cytosol | - | unknown gene | -
R_rxn08954: 3 deoxy D manno octulosonic acid transferase III LPS core biosynthesis | CMP-3-deoxy-D-manno-octulosonate + Phospho-heptosyl-phospho-heptosyl-heptosyl-kdo2-lipidA → H+ + CMP + Kdo-phospho-heptosyl-phospho-heptosyl-heptosyl-kdo2-lipidA | cytosol | - | unknown gene | -
R_rxn09225: rhamnosyltransferase I LPS core biosynthesis | 4 H+ + DTDP-L-rhamnose + Kdo-phospho-heptosyl-phospho-heptosyl-heptosyl-kdo2-lipidA → DTDP + Inner core oligosaccharide lipid A (E coli) | cytosol | - | unknown gene | -
R_rxn08618: glucosyltransferase I LPS core synthesis | UDPglucose + Inner core oligosaccharide lipid A (E coli) → 4 H+ + UDP + Glucosyl-inner core oligosaccharide lipid A | cytosol | - | unknown gene | -
R_rxn08583: galactosyltransferase I LPS core synthesis | UDPglucose + Glucosyl-inner core oligosaccharide lipid A → UDP + Galactosyl-glucosyl-inner core oligosaccharide lipid A | cytosol | - | unknown gene | -
R_rxn08619: glucosyltransferase II LPS core synthesis | UDPglucose + Galactosyl-glucosyl-inner core oligosaccharide lipid A → UDP + Glucosyl-galactosyl-glucosyl-inner core oligosaccharide lipid A | cytosol | - | unknown gene | -
R_rxn08620: glucosyltransferase III LPS core synthesis | UDPglucose + Glucosyl-galactosyl-glucosyl-inner core oligosaccharide lipid A → UDP + Glucosyl-glucosyl-galactosyl-glucosyl-inner core oligosaccharide lipid A | cytosol | - | unknown gene | -
R_rxn08713: heptosyltransferase IV LPS core synthesis | ADP-L-glycero-D-manno-heptose + Glucosyl-glucosyl-galactosyl-glucosyl-inner core oligosaccharide lipid A → ADP + Core oligosaccharide lipid A | cytosol | - | unknown gene | -
R_rxn08792: lactate oxidation | L-Lactate + Ubiquinone-8 → Pyruvate + Ubiquinol-8 | cytosol | 1.1.2.3 | Carnobacterium_maltaromaticum_A42_bc86__testmultiplegenomes.RAST.CDS.823 or Carnobacterium_maltaromaticum_A42_bc86__testmultiplegenomes.RAST.CDS.1754 or Carnobacterium_maltaromaticum_A42_bc86__testmultiplegenomes.RAST.CDS.622 or Carnobacterium_maltaromaticum_A42_bc86__testmultiplegenomes.RAST.CDS.1024 or Carnobacterium_maltaromaticum_A42_bc86__testmultiplegenomes.RAST.CDS.1025 or Carnobacterium_maltaromaticum_A42_bc86__testmultiplegenomes.RAST.CDS.822 or Carnobacterium_maltaromaticum_A42_bc86__testmultiplegenomes.RAST.CDS.1753 or Carnobacterium_maltaromaticum_A42_bc86__testmultiplegenomes.RAST.CDS.621 | -
R_rxn08819: Lysophospholipase L2 2 acylglycerophosphotidate n C14 1 | H2O + 2-tetradec-7-enoyl-sn-glycerol 3-phosphate → 2 H+ + Glycerol 3-phosphate + Tetradecenoate (n-C14:1) | cytosol | 3.1.1.5 | Carnobacterium_maltaromaticum_A42_bc86__testmultiplegenomes.RAST.CDS.110 | -
R_rxn08840: Lysophospholipase L2 2 acylglycerophosphoethanolamine n C14 1 | H2O + 2-Acyl-sn-glycero-3-phosphoethanolamine (n-C14:1) → H+ + Sn-Glycero-3-phosphoethanolamine + Tetradecenoate (n-C14:1) | cytosol | 3.1.1.5 | Carnobacterium_maltaromaticum_A42_bc86__testmultiplegenomes.RAST.CDS.110 | -
R_rxn08847: Lysophospholipase L2 2 acylglycerophosphoglycerol n C14 1 | H2O + 2-Acyl-sn-glycero-3-phosphoglycerol (n-C14:1) → H+ + Tetradecenoate (n-C14:1) + Glycerophosphoglycerol | cytosol | 3.1.1.5 | Carnobacterium_maltaromaticum_A42_bc86__testmultiplegenomes.RAST.CDS.110 | -
R_rxn08890: murein D D carboxypeptidase murein5px4p periplasm | H2O + Two disacharide linked murein units, pentapeptide crosslinked tetrapeptide (A2pm->D-ala) (middle of chain) ⇌ D-Alanine + Two disacharide linked murein units, tetrapeptide corsslinked tetrapeptide (A2pm->D-ala) (middle of chain) | cytosol | 3.4.16.4 | Carnobacterium_maltaromaticum_A42_bc86__testmultiplegenomes.RAST.CDS.271 or Carnobacterium_maltaromaticum_A42_bc86__testmultiplegenomes.RAST.CDS.1031 or Carnobacterium_maltaromaticum_A42_bc86__testmultiplegenomes.RAST.CDS.1032 or Carnobacterium_maltaromaticum_A42_bc86__testmultiplegenomes.RAST.CDS.30 or Carnobacterium_maltaromaticum_A42_bc86__testmultiplegenomes.RAST.CDS.1113 or Carnobacterium_maltaromaticum_A42_bc86__testmultiplegenomes.RAST.CDS.1033 | -
R_rxn08893: murein D D carboxypeptidase murein5p4p periplasm | H2O + Two linked disacharide pentapeptide and tetrapeptide murein units (uncrosslinked, middle of chain) ⇌ D-Alanine + Two linked disacharide tetrapeptide murein units (uncrosslinked, middle of chain) | cytosol | 3.4.16.4 | Carnobacterium_maltaromaticum_A42_bc86__testmultiplegenomes.RAST.CDS.1033 or Carnobacterium_maltaromaticum_A42_bc86__testmultiplegenomes.RAST.CDS.1113 or Carnobacterium_maltaromaticum_A42_bc86__testmultiplegenomes.RAST.CDS.30 or Carnobacterium_maltaromaticum_A42_bc86__testmultiplegenomes.RAST.CDS.1032 or Carnobacterium_maltaromaticum_A42_bc86__testmultiplegenomes.RAST.CDS.1031 or Carnobacterium_maltaromaticum_A42_bc86__testmultiplegenomes.RAST.CDS.271 | -
R_rxn09359: UDP N acetylmuramoyl L alanyl D gamma glutamyl meso 2 6 diaminopimelate D alanine L D carboxypeptidase | H2O + UDP-N-acetylmuramoyl-L-alanyl-D-gamma-glutamyl-meso-2,6-diaminopimelate-D-alanine ⇌ D-Alanine + UDP-N-acetylmuramoyl-L-alanyl-D-gamma-glutamyl-meso-2,6-diaminopimelate | cytosol | - | Carnobacterium_maltaromaticum_A42_bc86__testmultiplegenomes.RAST.CDS.2301 or Carnobacterium_maltaromaticum_A42_bc86__testmultiplegenomes.RAST.CDS.2111 or Carnobacterium_maltaromaticum_A42_bc86__testmultiplegenomes.RAST.CDS.2302 | -
R_rxn10191: D alanine polyphosphoribitol ligase | 45 ATP + 45 D-Alanine + prl45tca → 90 H+ + 45 Diphosphate + 45 AMP + prl45tcaala | cytosol | 6.1.1.13 | Carnobacterium_maltaromaticum_A42_bc86__testmultiplegenomes.RAST.CDS.2779 and (Carnobacterium_maltaromaticum_A42_bc86__testmultiplegenomes.RAST.CDS.2775 or Carnobacterium_maltaromaticum_A42_bc86__testmultiplegenomes.RAST.CDS.2776 or Carnobacterium_maltaromaticum_A42_bc86__testmultiplegenomes.RAST.CDS.2777) and Carnobacterium_maltaromaticum_A42_bc86__testmultiplegenomes.RAST.CDS.2780 | -
R_rxn10316: palmitoyl lipoteichoic acid synthesis n24 unlinked D alanine substituted | 24 ATP + 24 D-Alanine + palmtca1 → 48 H+ + 24 Diphosphate + 24 AMP + palmtcaala_D | cytosol | - | Carnobacterium_maltaromaticum_A42_bc86__testmultiplegenomes.RAST.CDS.2777 or Carnobacterium_maltaromaticum_A42_bc86__testmultiplegenomes.RAST.CDS.2775 or Carnobacterium_maltaromaticum_A42_bc86__testmultiplegenomes.RAST.CDS.2776 | -
R_rxn10317: myristoyl lipoteichoic acid synthesis n24 unlinked D alanine substituted | 24 ATP + 24 D-Alanine + myrstca1 → 50 H+ + 24 Diphosphate + 24 AMP + myrstcaala_D | cytosol | - | Carnobacterium_maltaromaticum_A42_bc86__testmultiplegenomes.RAST.CDS.2777 or Carnobacterium_maltaromaticum_A42_bc86__testmultiplegenomes.RAST.CDS.2775 or Carnobacterium_maltaromaticum_A42_bc86__testmultiplegenomes.RAST.CDS.2776 | -
R_rxn10318: stearoyl lipoteichoic acid synthesis n24 unlinked D alanine substituted | 24 ATP + 24 D-Alanine + sttca1 → 48 H+ + 24 Diphosphate + 24 AMP + sttcaala_D | cytosol | - | Carnobacterium_maltaromaticum_A42_bc86__testmultiplegenomes.RAST.CDS.2776 or Carnobacterium_maltaromaticum_A42_bc86__testmultiplegenomes.RAST.CDS.2775 or Carnobacterium_maltaromaticum_A42_bc86__testmultiplegenomes.RAST.CDS.2777 | -
R_rxn10319: isoheptadecanoyl lipoteichoic acid synthesis n24 unlinked D alanine substituted | 24 ATP + 24 D-Alanine + i17tca1 → 48 H+ + 24 Diphosphate + 24 AMP + i17tcaala_D | cytosol | - | Carnobacterium_maltaromaticum_A42_bc86__testmultiplegenomes.RAST.CDS.2776 or Carnobacterium_maltaromaticum_A42_bc86__testmultiplegenomes.RAST.CDS.2775 or Carnobacterium_maltaromaticum_A42_bc86__testmultiplegenomes.RAST.CDS.2777 | -
R_rxn10320: anteisoheptadecanoyl lipoteichoic acid synthesis n24 unlinked D alanine substituted | 24 ATP + 24 D-Alanine + ai17tca1 → 48 H+ + 24 Diphosphate + 24 AMP + ai17tcaala_D | cytosol | - | Carnobacterium_maltaromaticum_A42_bc86__testmultiplegenomes.RAST.CDS.2775 or Carnobacterium_maltaromaticum_A42_bc86__testmultiplegenomes.RAST.CDS.2776 or Carnobacterium_maltaromaticum_A42_bc86__testmultiplegenomes.RAST.CDS.2777 | -
R_rxn10321: isotetradecanoyl lipoteichoic acid synthesis n24 unlinked D alanine substituted | 24 ATP + 24 D-Alanine + i14tca1 → 48 H+ + 24 Diphosphate + 24 AMP + i14tcaala_D | cytosol | - | Carnobacterium_maltaromaticum_A42_bc86__testmultiplegenomes.RAST.CDS.2775 or Carnobacterium_maltaromaticum_A42_bc86__testmultiplegenomes.RAST.CDS.2776 or Carnobacterium_maltaromaticum_A42_bc86__testmultiplegenomes.RAST.CDS.2777 | -
R_rxn10322: isopentadecanoyl lipoteichoic acid synthesis n24 unlinked D alanine substituted | 24 ATP + 24 D-Alanine + i15tca1 → 48 H+ + 24 Diphosphate + 24 AMP + i15tcaala_D | cytosol | - | Carnobacterium_maltaromaticum_A42_bc86__testmultiplegenomes.RAST.CDS.2775 or Carnobacterium_maltaromaticum_A42_bc86__testmultiplegenomes.RAST.CDS.2776 or Carnobacterium_maltaromaticum_A42_bc86__testmultiplegenomes.RAST.CDS.2777 | -
R_rxn10323: anteisopentadecanoyl lipoteichoic acid synthesis n24 unlinked D alanine substituted | 24 ATP + 24 D-Alanine + ai15tca1 → 47 H+ + 24 Diphosphate + 24 AMP + ai15tcaala_D | cytosol | - | Carnobacterium_maltaromaticum_A42_bc86__testmultiplegenomes.RAST.CDS.2777 or Carnobacterium_maltaromaticum_A42_bc86__testmultiplegenomes.RAST.CDS.2776 or Carnobacterium_maltaromaticum_A42_bc86__testmultiplegenomes.RAST.CDS.2775 | -
R_rxn10324: isohexadecanoyl lipoteichoic acid synthesis n24 unlinked D alanine substituted | 24 ATP + 24 D-Alanine + i16tca1 → 48 H+ + 24 Diphosphate + 24 AMP + i16tcaala_D | cytosol | - | Carnobacterium_maltaromaticum_A42_bc86__testmultiplegenomes.RAST.CDS.2777 or Carnobacterium_maltaromaticum_A42_bc86__testmultiplegenomes.RAST.CDS.2775 or Carnobacterium_maltaromaticum_A42_bc86__testmultiplegenomes.RAST.CDS.2776 | -
R_rxn08898: murein D D endopeptidase murein4px4px4p periplasm | H2O + Three disacharide linked murein units (tetrapeptide crosslinked tetrapeptide (A2pm->D-ala) & tetrapeptide corsslinked tetrapeptide (A2pm->D-ala)) (middle of chain) ⇌ Three disacharide linked murein units (tetrapeptide crosslinked tetrapeptide (A2pm->D-ala), one uncrosslinked tetrapaptide) (middle of chain) | cytosol | - | Carnobacterium_maltaromaticum_A42_bc86__testmultiplegenomes.RAST.CDS.1033 or Carnobacterium_maltaromaticum_A42_bc86__testmultiplegenomes.RAST.CDS.30 or Carnobacterium_maltaromaticum_A42_bc86__testmultiplegenomes.RAST.CDS.1113 or Carnobacterium_maltaromaticum_A42_bc86__testmultiplegenomes.RAST.CDS.1032 or Carnobacterium_maltaromaticum_A42_bc86__testmultiplegenomes.RAST.CDS.1031 or Carnobacterium_maltaromaticum_A42_bc86__testmultiplegenomes.RAST.CDS.271 | -
R_rxn08943: Maltodextrin phosphorylase maltoheptaose | Phosphate + Maltoheptaose → D-Glucose 1-phosphate + Maltohexaose | cytosol | - | unknown gene | -
R_rxn08976: quinone reductase | H+ + NADH + 2-Demethylmenaquinone 8 → NAD+ + 2-Demethylmenaquinol 8 | cytosol | 1.6.5.2, 1.6.5.3 | Carnobacterium_maltaromaticum_A42_bc86__testmultiplegenomes.RAST.CDS.2090 or Carnobacterium_maltaromaticum_A42_bc86__testmultiplegenomes.RAST.CDS.1187 or Carnobacterium_maltaromaticum_A42_bc86__testmultiplegenomes.RAST.CDS.1188 or Carnobacterium_maltaromaticum_A42_bc86__testmultiplegenomes.RAST.CDS.987 or Carnobacterium_maltaromaticum_A42_bc86__testmultiplegenomes.RAST.CDS.2965 or Carnobacterium_maltaromaticum_A42_bc86__testmultiplegenomes.RAST.CDS.2091 | -
R_rxn09010: 5 nucleotidase dIMP periplasm | H2O + DIMP C10H12N4O7P → Phosphate + Deoxyinosine | cytosol | 3.1.3.5 | Carnobacterium_maltaromaticum_A42_bc86__testmultiplegenomes.RAST.CDS.3328 or Carnobacterium_maltaromaticum_A42_bc86__testmultiplegenomes.RAST.CDS.3327 | -
R_rxn09014: RXN0 5107c | H2O + DTTP → 2 H+ + Diphosphate + DTMP | cytosol | 3.6.1.- | Carnobacterium_maltaromaticum_A42_bc86__testmultiplegenomes.RAST.CDS.630 | -
R_rxn09562: Guanylate kinase | H+ + GMP + DATP ⇌ GDP + DADP | cytosol | - | Carnobacterium_maltaromaticum_A42_bc86__testmultiplegenomes.RAST.CDS.1867 | -
R_rxn09992: 6 phospho beta glucosidase | H2O + salc6p → D-Glucose 6-phosphate + 2 Hydroxymethyl phenol | cytosol | - | Carnobacterium_maltaromaticum_A42_bc86__testmultiplegenomes.RAST.CDS.3882 or Carnobacterium_maltaromaticum_A42_bc86__testmultiplegenomes.RAST.CDS.3881 or Carnobacterium_maltaromaticum_A42_bc86__testmultiplegenomes.RAST.CDS.242 or Carnobacterium_maltaromaticum_A42_bc86__testmultiplegenomes.RAST.CDS.1277 or Carnobacterium_maltaromaticum_A42_bc86__testmultiplegenomes.RAST.CDS.2840 or Carnobacterium_maltaromaticum_A42_bc86__testmultiplegenomes.RAST.CDS.297 or Carnobacterium_maltaromaticum_A42_bc86__testmultiplegenomes.RAST.CDS.3716 or Carnobacterium_maltaromaticum_A42_bc86__testmultiplegenomes.RAST.CDS.821 or Carnobacterium_maltaromaticum_A42_bc86__testmultiplegenomes.RAST.CDS.2841 or Carnobacterium_maltaromaticum_A42_bc86__testmultiplegenomes.RAST.CDS.1214 or Carnobacterium_maltaromaticum_A42_bc86__testmultiplegenomes.RAST.CDS.4427 or Carnobacterium_maltaromaticum_A42_bc86__testmultiplegenomes.RAST.CDS.1156 or Carnobacterium_maltaromaticum_A42_bc86__testmultiplegenomes.RAST.CDS.3602 or Carnobacterium_maltaromaticum_A42_bc86__testmultiplegenomes.RAST.CDS.3742 or Carnobacterium_maltaromaticum_A42_bc86__testmultiplegenomes.RAST.CDS.160 or Carnobacterium_maltaromaticum_A42_bc86__testmultiplegenomes.RAST.CDS.173 or Carnobacterium_maltaromaticum_A42_bc86__testmultiplegenomes.RAST.CDS.3027 or Carnobacterium_maltaromaticum_A42_bc86__testmultiplegenomes.RAST.CDS.820 or Carnobacterium_maltaromaticum_A42_bc86__testmultiplegenomes.RAST.CDS.4110 or Carnobacterium_maltaromaticum_A42_bc86__testmultiplegenomes.RAST.CDS.3743 or Carnobacterium_maltaromaticum_A42_bc86__testmultiplegenomes.RAST.CDS.4111 or Carnobacterium_maltaromaticum_A42_bc86__testmultiplegenomes.RAST.CDS.296 or Carnobacterium_maltaromaticum_A42_bc86__testmultiplegenomes.RAST.CDS.3601 or Carnobacterium_maltaromaticum_A42_bc86__testmultiplegenomes.RAST.CDS.957 or Carnobacterium_maltaromaticum_A42_bc86__testmultiplegenomes.RAST.CDS.174 or Carnobacterium_maltaromaticum_A42_bc86__testmultiplegenomes.RAST.CDS.736 or Carnobacterium_maltaromaticum_A42_bc86__testmultiplegenomes.RAST.CDS.3600 or Carnobacterium_maltaromaticum_A42_bc86__testmultiplegenomes.RAST.CDS.3717 or Carnobacterium_maltaromaticum_A42_bc86__testmultiplegenomes.RAST.CDS.4112 | -